Phenylalanine, tyrosine and tryptophan biosynthesis in Streptococcus suis
Subsystem of 1307.4627 (emmamglass/PATHGENN), a genome-scale metabolic model of Streptococcus suis. It holds 16 reactions and 27 genes.
The model file names no subsystems; reactions are grouped by the subsystem or pathway that their identifiers have in BiGG, VMH, KEGG or MetaCyc, so a group may be only a fragment of its pathway.
The model names genes by KEGG entries, such as ssui:T15_0711. These are probably homologs, not this organism's own genes.

1. Shikimate 5-Dehydrogenase, EC 1.1.1.25, 1.1.1.282
   NADP + Shikimate ⇌ NADPH + 3-Dehydroshikimate + H+  (cytosol)
   Genes: ssui:T15_0711 or cap:CLDAP_13020

2. 3-DEHYDROQUINATE-DEHYDRATASE-RXN, EC 4.2.1.10
   5-Dehydroquinate ⇌ H2O + 3-Dehydroshikimate  (cytosol)
   Genes: ssk:SSUD12_0688

3. L-Arogenate hydro-lyase (decarboxylating), EC 4.2.1.51, 4.2.1.91
   Pretyrosine + H+ → H2O + CO2 + L-Phenylalanine  (cytosol)
   Genes: paed:G5B38_01345 or mhad:B586_04145 or ssq:SSUD9_0759 or vsa:VSAL_I1534 or mdx:BTO20_16995 or pru:PRU_0284 or eae:EAE_01295 or ncb:C0V82_24565 or ful:C4N20_13790 or baco:OXB_2668

4. Dahpsyn-Rxn.N, EC 2.5.1.54, 4.1.2.15
   D-Erythrose4-phosphate + H2O + Phosphoenolpyruvate → Phosphate + DAHP  (cytosol)
   Genes: ssb:SSUBM407_0702 or ssb:SSUBM407_0703

5. 3-Dehydroquinate-Synthase-Rxn.D, EC 4.2.3.4
   DAHP → 5-Dehydroquinate + Phosphate  (cytosol)
   Genes: ptt:VY86_12300 or ssui:T15_0710

6. ATP:shikimate 3-phosphotransferase, EC 2.7.1.71
   ATP + Shikimate ⇌ ADP + H+ + 3-phosphoshikimate  (cytosol)
   Genes: ssq:SSUD9_0760

7. 3-Phosphoshikimate 1-Carboxyvinyltransferase, EC 2.5.1.19
   3-phosphoshikimate + Phosphoenolpyruvate → 5-O--1-Carboxyvinyl-3-phosphoshikimate + Phosphate  (cytosol)
   Genes: ssq:SSUD9_0761

8. Chorismate Synthase, EC 4.2.3.5
   5-O--1-Carboxyvinyl-3-phosphoshikimate → Phosphate + Chorismate  (cytosol)
   Genes: ssb:SSUBM407_0690

9. Chorismate Mutase, EC 5.4.99.5
   Chorismate → Prephenate  (cytosol)
   Genes: ssb:SSUBM407_1430

10. Prephenate Dehydratase, EC 4.2.1.51, 4.2.1.91
   Prephenate + H+ → H2O + CO2 + Phenylpyruvate  (cytosol)
   Genes: paed:G5B38_01345 or mhad:B586_04145 or ssq:SSUD9_0759 or vsa:VSAL_I1534 or mdx:BTO20_16995 or pru:PRU_0284 or eae:EAE_01295 or ncb:C0V82_24565 or ful:C4N20_13790 or baco:OXB_2668

11. L-arogenate:2-oxoglutarate aminotransferase, EC 2.6.1.57, 2.6.1.78
   Oxaloacetate + Pretyrosine ⇌ L-Aspartate + Prephenate  (cytosol)
   Genes: mdv:C5Q96_00430

12. Prephenate Dehydrogenase, EC 1.3.1.12
   NAD + Prephenate → NADH + CO2 + p-hydroxyphenylpyruvate  (cytosol)
   Genes: sst:SSUST3_0722

13. ANS, EC 4.1.3.27
   L-Glutamine + Chorismate → Pyruvate + L-Glutamate + H+ + Anthranilate  (cytosol)
   Genes: sen:SACE_5354 or bxe:Bxe_A0954

14. ANPRT, EC 2.4.2.18
   Anthranilate + PRPP → PPi + H+ + N-5-phosphoribosyl-anthranilate  (cytosol)
   Genes: daa:AKL17_1428

15. Pra Isomerase, EC 5.3.1.24
   N-5-phosphoribosyl-anthranilate ⇌ 1-(2-carboxyphenylamino)-1-deoxyribulose 5-phosphate  (cytosol)
   Genes: llj:LG36_0914

16. Chorismate Pyruvate-Lyase (Amino-Accepting; Anthranilate-Forming), EC 4.1.3.27
   NH3 + Chorismate → H2O + Pyruvate + H+ + Anthranilate  (cytosol)
   Genes: sen:SACE_5354 or bxe:Bxe_A0954